Aminosugar metabolism in Staphylococcus aureus M1229
Subsystem of AGORA2 Staphylococcus aureus M1229, a genome-scale metabolic model of Staphylococcus aureus M1229, version 2.01. It holds 13 reactions and 16 genes.

1. N-Acetylneuraminate lyase (ACNML), EC 4.1.3.3
   N-acetylneuraminate -> N-acetyl-D-mannosamine + Pyruvate  (cytosol)
   Genes: U7A_RS14525

2. N-Acetyl-D-Mannosamine Kinase (AMANK), EC 2.7.1.60
   N-acetyl-D-mannosamine + ATP -> N-acetyl-D-mannosamine 6-phosphate(2-) + ADP + proton  (cytosol)
   Genes: U7A_RS14530

3. N-acetylmannosamine 6-phosphate epimerase (AMANAPEr), EC 5.1.3.9
   N-acetyl-D-mannosamine 6-phosphate(2-) <-> N-acetyl-D-glucosamine 6-phosphate(2-)  (cytosol)
   Genes: U7A_RS14540

4. N-Acetylglucosamine-6-Phosphate Deacetylase (AGDC), EC 3.5.1.25
   N-acetyl-D-glucosamine 6-phosphate(2-) + Water -> Acetate + D-Glucosamine 6-phosphate  (cytosol)
   Genes: U7A_RS16350

5. Glucosamine-6-Phosphate Deaminase (G6PDA), EC 3.5.99.6
   D-Glucosamine 6-phosphate + Water -> D-Fructose 6-phosphate + Ammonium  (cytosol)
   Genes: U7A_RS15710

6. Glutamine-Fructose-6-Phosphate Transaminase (GF6PTA), EC 2.6.1.16
   D-Fructose 6-phosphate + L-glutamine -> D-Glucosamine 6-phosphate + L-glutamate  (cytosol)
   Genes: 1158478.3.1249.peg

7. UDP-N-acetyl-D-glucosamine 2-epimerase (Hydrolysis) (UAG2EMA), EC 3.2.1.183, 5.1.3.14, 5.1.3.7
   Water + UDP-N-acetyl-alpha-D-glucosamine(2-) <-> N-acetyl-D-mannosamine + proton + UDP  (cytosol)
   Genes: U7A_RS10070 or U7A_RS13790 or U7A_RS13745

8. UDP-N-Acetylglucosamine Diphosphorylase (UAGDP), EC 2.7.7.23
   N-Acetyl-D-glucosamine 1-phosphate + proton + UTP -> Diphosphate + UDP-N-acetyl-alpha-D-glucosamine(2-)  (cytosol)
   Genes: 1158478.3.2269_5_4.peg

9. UDP-N-acetylglucosamine 2-epimerase (UAG2E), EC 5.1.3.14
   UDP-N-acetyl-alpha-D-glucosamine(2-) <-> UDP-N-acetyl-D-mannosamine  (cytosol)
   Genes: U7A_RS13745 or U7A_RS13790 or U7A_RS10070

10. beta-1,4-N-acetylmannosaminyltransferase (UACMAMAT), EC 2.4.1.187
   UDP-N-acetyl-D-mannosamine + Undecaprenyl diphospho N-acetyl-glucosamine <-> N-Acetyl-beta-D-mannosaminyl-1,4-N-acetyl-D- glucosaminyldiphosphoundecaprenol + proton + UDP  (cytosol)
   Genes: U7A_RS16030

11. UDP-N-acetyl-D-mannosamine oxidoreductase (UACMAMO), EC 1.1.1.336
   Water + 2 Nicotinamide adenine dinucleotide + UDP-N-acetyl-D-mannosamine -> 3 proton + 2 Nicotinamide adenine dinucleotide - reduced + UDP-N-acetyl-D-mannosaminouronate  (cytosol)
   Genes: U7A_RS13785

12. UDP-N-Acetylglucosamine 4-Epimerase (UAG4E), EC 5.1.3.7
   UDP-N-acetyl-alpha-D-glucosamine(2-) <-> UDP-N-acetyl-D-galactosamine(2-)  (cytosol)
   Genes: U7A_RS13605 or U7A_RS13780

13. UDP-N-acetylglucosamine 1-carboxyvinyltransferase (EC 2.5.1.7) (UAGCVT_r)
   Phosphoenolpyruvate + UDP-N-acetyl-alpha-D-glucosamine(2-) <-> hydrogenphosphate + UDP-N-acetyl-3-O-(1-carboxyvinyl)-D-glucosamine  (cytosol)
   Genes: U7A_RS10135 or U7A_RS10015